One subsystem of AGORA2 Escherichia coli DEC1E, a genome-scale metabolic model of Escherichia coli DEC1E, version 2.01: 571 reactions and 115 genes.

1. Demand for ATP, Cytosolic
   ATP + H2O => ADP + H+ + phosphate  (cytosol)

2. DNA replication
   => DNA replication  (cytosol)
   Genes: unknown gene and BF02_RS10345 and BF02_RS07080 and unknown gene and (WP_000059111.1 or BF02_RS03735) and unknown gene and BF02_RS03740 and BF02_RS17450 and unknown gene and BF02_RS01575 and unknown genes and BF02_RS20090 and BF02_RS02525 and BF02_RS07155 and (BF02_RS11150 or WP_001281253.1) and BF02_RS21910 and BF02_RS03205 and (BF02_RS16515 or WP_001295576.1) and BF02_RS20745 and (WP_000918804.1 or WP_001244102.1 or WP_000844623.1 or BF02_RS06915 or BF02_RS04220) and (WP_000072060.1 or BF02_RS03750) and unknown gene

3. Protein biosynthesis
   => Protein biosynthesis  (cytosol)
   Genes: BF02_RS18375 and BF02_RS05910 and BF02_RS14570 and unknown gene and BF02_RS00845 and BF02_RS05835 and BF02_RS09290 and BF02_RS05750 and BF02_RS00840 and BF02_RS05795 and BF02_RS10410 and BF02_RS00560 and BF02_RS0125875 and (BF02_RS0125870 or BF02_RS21510) and BF02_RS04680 and BF02_RS21890 and BF02_RS05855 and BF02_RS04330 and BF02_RS05865 and BF02_RS05860 and BF02_RS05805 and BF02_RS20080 and BF02_RS02200 and BF02_RS06370 and BF02_RS17500 and BF02_RS05815 and BF02_RS05850 and BF02_RS05575 and BF02_RS14555 and BF02_RS05785 and (WP_000004454.1 or BF02_RS05940) and BF02_RS05800 and BF02_RS09305 and BF02_RS05870 and BF02_RS13850 and BF02_RS21980 and BF02_RS05790 and BF02_RS05840 and BF02_RS06375 and BF02_RS05895 and BF02_RS09795 and BF02_RS18200 and BF02_RS14560 and BF02_RS06190 and BF02_RS03730 and BF02_RS06475 and BF02_RS05830 and BF02_RS13800 and (BF02_RS08085 or BF02_RS01200) and BF02_RS05810 and BF02_RS05845 and BF02_RS05890 and BF02_RS0123585 and BF02_RS22690 and unknown gene and BF02_RS04325 and BF02_RS00850 and BF02_RS05820 and BF02_RS02210 and BF02_RS08990 and BF02_RS06920 and BF02_RS14550 and BF02_RS06185 and BF02_RS20470 and BF02_RS04675 and BF02_RS11960 and unknown gene and BF02_RS05755 and (BF02_RS02520 or BF02_RS21505) and BF02_RS14565 and BF02_RS05880 and unknown gene and BF02_RS05825 and BF02_RS05900 and BF02_RS05875 and BF02_RS15235 and BF02_RS02205

4. RNA transcription
   => RNA transcription  (cytosol)
   Genes: (WP_001031057.1 or BF02_RS06455) and BF02_RS02190 and BF02_RS05905 and unknown genes and BF02_RS02195 and (BF02_RS06910 or WP_000437371.1) and BF02_RS09300 and (BF02_RS03725 or WP_000239730.1) and BF02_RS09565 and (BF02_RS10710 or WP_000575117.1) and unknown gene and BF02_RS06965

Boundary reactions, cytosol, leaves the system: 4-Hydroxy-benzyl alcohol; 5-deoxyribose; 5-Methylthio-D-ribose; S-Adenosyl-4-methylthio-2-oxobutanoate; glycolaldehyde; Hydroquinone; Sodium; Biotin; 5-Deoxyadenosine; glycine betaine; KDO(2)-lipid IV(A) with laurate; [ThiS protein].

Boundary reactions, cytosol, both ways: 4,5-dihydroxy-2,3-pentanedione; Produced biomass; 5,6-Dimethylbenzimidazole; Sulfur; Thiocarboxy-[ThiS protein].

Boundary reactions, extracellular space, both ways: 1,5-Diaminopentane; 1-hydroxy S-ibuprofen; 1-hydroxy S-ibuprofen-glucuronide; 1-OH-midazolam-glucuronide; 1-OH-midazolam; 2-Dehydro-3-deoxy-D-gluconate; 2-Demethylmenaquinone 8; 2-hydroxy-atorvastatin-acid / ortho-hydroxy-atorvastatin acid; 2-hydroxy-atorvastatin-acyl-glucuronide; 2-hydroxy-atorvastatin-lactone / ortho-hydroxy-atorvastatin lactone; 2-hydroxy-atorvastatin-lactone-glucuronide; 2-hydroxy-S-ibuprofen; 2-hydroxy S-ibuprofen-glucuronide; 2-Hydroxyphenylacetate; 2-Oxobutanoate; 2-Hydroxycarbamazepine; 2-Hydroxy Carbamazepine Glucuronide; 2-Hydroxymetronidazole; 2-Hydroxymetronidazole Glucuronide; L-dopa; 3-hydroxy S-ibuprofen; 3-hydroxy S-ibuprofen-glucuronide; 3-methoxy-acetaminophen; 3-Hydroxycarbamazepine; 3-Hydroxy Carbamazepine Glucuronide; 3-Hydroxydesloratadine; 3-Hydroxydesloratadine Glucuronide; 3-Hydroxy N-Desethylamiodarone (3-Hydroxy_MDEA) (M8); 3-Hydroxy N-Desethylamiodarone Glucuronide (3-Hydroxy_MDEA_Glc) (M15); 3-Hydroxymorphinan; 3-Hydroxymorphinan O-Glucuronide; 4-Aminobutanoate; 4-Aminobenzoate; 4-Dehydroxytempol; 4-Dehydroxytempol 1-O-Glucuronide; 4-OH-midazolam-glucuronide; 4-Hydroxydiclofenac; 4-Hydroxydiclofenac Glucuronide; 4-Hydroxybenzyl Ketoprofen; 4-Hydroxybenzyl Ketoprofen Glucuronide; 4-Hydroxy Levamisole (M1); 4-Hydroxy Levamisole Glucuronide; 4-Hydroxymethamphetamine; 4-Hydroxymethamphetamine Glucuronide; 4-Hydroxypropanolol; 4-Hydroxypropranolol Glucuronide; 4-Hydroxytriazolam; 4-Hydroxy Triazolam Glucuronide; 4-Hydroxyvoriconazole; 4-Hydroxyvoriconazole Glucuronide; 4-OH-midazolam; 5-Aminosalicylic Acid (Mesalamine); 5-Fluorouracil; 5-Methyltetrahydrofolate; 5-Hydroxy-Sulfapyridine; 5-Hydroxy-Sulfapyridine-O-Glucuronide; 5-hydroxy-fluvastatin; 5-hydroxy-fluvastatin-glucuronide; 6-beta-OH-gliclazide; 6-beta-OH-gliclazide-glucuronide; 6-hydroxy-fluvastatin; 6-hydroxy-fluvastatin-glucuronide; 7-beta-OH-gliclazide; 7-beta-OH-gliclazide-glucuronide; 7-Dehydrochenodeoxycholate; 3alpha,12alpha-Dihydroxy-7-oxo-5beta-cholanate; 7-hydroxy-Efavirenz; 7-hydroxy-Efavirenz Glucuronide; 8,14-Dihydroxyefavirenz; 8,14-Dihydroxyefavirenz Glucuronide; 8-hydroxy-Efavirenz; 8-hydroxy-Efavirenz Glucuronide; chenodeoxycholate; L-cysteate(1-); N-Hydroxylated Phenacetin; N-Hydroxylated Phenacetin Glucuronide; R-6-Hydroxywarfarin; R-6-Hydroxywarfarin Glucuronate; R-7-Hydroxywarfarin; R-7-Hydroxy Warfarin Glucuronate; R-8-Hydroxywarfarin; R-8-Hydroxywarfarin Glucuronate; S-4-Hydroxywarfarin; S-4-Hydroxywarfarin Glucuronate; S-6-Hydroxywarfarin; S-6-Hydroxywarfarin Glucuronate; Acetate; N-Acetyl-5-Aminosalicylic Acid; Acetyl 4-Aminobenzoylglycine; Acetyl 4-Aminobenzoylglycine Glucuronide; Acetoacetate; Acetaldehyde; N-acetyl-D-glucosamine; N-Acetylisoniazid; acetaminophen/ paracetamol; Acetaminophen Glucuronide; Acetaminophen glucuronide; Adenosine; Adenosylcobalamin; 2-Oxoglutarate; D-alanine; L-alanine; L-alanyl-L-aspartate; L-alanyl-L-glutamine; L-alanyl-L-glutamate; L-alanylglycine; L-alanyl-L-histidine; L-alanyl-L-leucine; L-alanyl-L-threonine; Allantoin; 4-Hydroxyalprazolam; 4-Hydroxyalprazolam Glucuronide; Alpha-Hydroxyalprazolam; Alpha-Hydroxyalprazolam Glucuronide; Desmethylalfentanil (AM14); Desmethylalfentanil Glucuronide (AM14 Glucuronide); AM1c (cyclosporine); AM1c-glucuronide (cyclosporine); N-(4-Hydroxyphenyl)Propanamide (AM5); N-(4-Hydroxyphenyl)Propanamide Glucuronide (AM5 Glucuronide); Desmethylnoralfentanil (AM6); Desmethylnoralfentanil Glucuronide (AM6 Glucuronide); Amiodarone; Carboxylamiodarone (M12); Carboxylamiodarone Glucuronide (M19); Amiodarone Glucuronide (M16); 4-Aminobenzoylglycine; 4-Aminobenzoylglycine Glucuronide; Oxidation Product Of M3 M6; Amantadine M6 Glucuronide; L-arabinose; Arbutin; L-arginine; L-asparagine; L-aspartate; atorvastatin-acid; atorvastatin-acyl-glucuronide / G2; atorvastatin-ether-glucuronide -G1; atorvastatin-lactone; atorvastatin-lactone-ether-glucuronide / G3; (Bis-(P-Hydroxyphenyl)-Pyridyl-2-Methane; Bis-(P-Hydroxy-Phenyl)-Pyridyl-2-Methane Glucuronide; BILR 355; BILR M10; BILR M12; BILR M14; BILR M15; BILR M16; BILR M7; Bosentan.

Boundary reactions, extracellular space, both ways: Bosentan Glucuronide; Biotin; Butyrate; butanesulfonate; benzoate; Benzoic Acid Glucuronide; Benzamide; calcium(2+); S-carboxy ibuprofen; S-carboxy ibuprofen glucuronide; Cob(I)alamin; Cob(II)alamin; Carbamazepine; Carbamazepine Glucuronide; Cadmium; CD6168; CD6168 Glucuronide; L-cysteinylglycine; Chloramphenicol; Chloramphenicol 3-Glucuronide; Choline; Cholate; Citrate; Chloride; Celecoxib; Carboxycelecoxib; Carboxycelecoxib Glucuronide; Celecoxib Glucuronide; Clopidogrel Carboxylic Acid; Clopidogrel Acyl-Beta-D-Glucuronide; Carbon dioxide; Co2+; L-Carnitine; cerivastatin-M1; cerivastatin-M23; cytosine; crotonobetaine; Cu2+; cerivastatin-M1-glucuronide; cerivastatin-M23-glucuronide; Cytidine; Deaminated Amiodarone (M5); Deaminated Amiodarone Glucuronide (M14); 2-deoxyadenosine; Diclofenac; Diclofenac Acyl Glucuronide; deoxycholic acid; Deoxycytidine; Di-N-Desethylamiodarone (DDEA); Di-N-Desethylamiodarone Glucuronide Conjugate (DDEA_Glc); Desmethylastemizole; Desmethylastemozole Glucuronide; Gemcitabine; 2,2-Difluorodeoxyuridine; glycochenodeoxycholate; Deoxyguanosine; 5,6-Dihydro-5-fluorouracil; Digoxin; Digoxin 16-Glucuronide; Deoxyinosine; Deleobuvir; Deleobuvir Glucuronide; Dimethylamine; Dimethyl sulfide; Dimethyl sulfoxide; 5-O-Desmethyl Donepezil; 6-O-Desmethyldonepezil; Donepezil Metabolite M11; Donepezil Metabolite M12; Donepezil Metabolite M13; Donepezil Metabolite M14; Donepezil Metabolite M9; Etravarine Dihydroxylated (M4, M5, M6); Etravarine Dihydroxylated Glucuronide; Dihydroxyvoriconazole; Dihydroxyvoriconazole Glucuronide; Dopamine; 2-deoxy-D-ribose; Deoxyuridine; Dextrorphan; Dextrorphan O-Glucuronide; Efavirenz; Efavirenz Glucuronide; Eltrombopag; Eltrombopag Glucuronide (M2); Eltrombopag M3 (Glucuronide Conjugate); Eltrombopag M4 (Glucuronide Conjugate); Estradiol c; 17beta-estradiol 3-glucosiduronic acid; Estriol c; 16-Glucuronide-estriol; Estrone cytosol; estrone 3-glucosiduronic acid; Ethanolamine; ethanesulfonate; Ethanol; Ezetimibe; Ezetimibe Glucuronide; formaldehyde; 5-Fluorocytosine; Fe2+; Fe3+; Ferrichrome; Folate; Formate; D-Fructose; D-Fructuronate; L-Fucose 1-phosphate; Fumarate; fluvastatin; fluvstatin-glucuronide; des-isopropyl-dihydro-fluvastatin-tetranor; des-isopropyl-dihydro-fluvastatin-tetranor-glucuronide; D-Glucose 6-phosphate; D-Galactose; D-Galactarate; D-Galactonate; galactitol; D-Galacturonate; D-Glucosamine; gamma-butyrobetaine; glycocholate; glucuronide-conjugate of 3-methoxy-acetaminophen; D-glucose; D-gluconate; D-glucarate(2-); D-glucuronate; L-glutamine; Galantamine; Galantamine Glucuronide; L-glutamate; Glycine; Glycyl-L-asparagine; Glycyl-L-aspartate; glycine betaine; Glycerol; Glycerol 3-phosphate; glycolate; Gly-Cys; Glycyl-L-glutamine; Glycyl-L-glutamate; Glycylleucine; Glycyl-L-methionine; Glycylphenylalanine; Glycylproline; Glycyl-L-tyrosine; Gemfibrozil; Gemfibrozil 1-O-Beta-Glucuronide; Gemfibrozil M1 (4-Ring Hydroxylated Metabolite); Gemfibrozil M2 (Benzyl Alcohol Metabolite).

Boundary reactions, extracellular space, both ways: Gemfibrozil M3 (Benzoic Acid Metabolite); M3 Glucuronide; M2 Glucuronide; M1 Glucuronide; Guanosine; glucuronide-thiomethyl-acetaminophen conjugate; proton; Hydrogen; Water; Hexadecanoate (n-C16:0); hexanesulfonate; Hg2+; L-histidine; Hesperetin; Hesperetin 3,7-Diglucuronide; Hesperetin 3-O-Glucuronide (Aglycone Of Hesperidin); Hesperetin 3-O-Sulfate; Hesperetin 3-O-Glucuronide 7-Sulfate; Hesperetin 7-O-Glucuronide (Aglycone Of Hesperidin); Hesperetin 7-O-Sulfate; Hesperetin 7-O-Glucuronide 3-Sulfate; Hypoxanthine; ibuprofen-S; ibuprofen acyl glucuronide; L-Idonate; L-isoleucine; Indomethacin; Indomethacin Glucuronide; indole-3-acetate; Indole; Inosine; Indinavir; Indanyl Glucuronide M1; Isethionic acid; Isoniazid; Isosorbide 5-Mononitrate; Isosorbide 5-Mononitrate 2-Beta-D-Glucuronide; potassium; Ketoprofen (2-(3-Benzoylphenyl)Propionic Acid); Ketoprofen Glucuronide; D-lactate; L-lactate; Lactulose; Lactose; L-leucine; Losartan-E3174/ losartan-M6; Losartan; Losartan-N1-glucuronide; Losartan-M4 (glucuronide derivative); Losartan-N2-glucuronide / Losartan-M7; L-lysine; L-malate; Maltose; Maltohexaose; maltotriose; D-Mannose; D-Mannose 6-phosphate; mannotriose (beta-1,4); Midazolam; Midazolam Glucuronide; Midazolam-Glucuronide; methanol; D-Methionine; L-methionine; L-methionyl-L-alanine; L-methionine-R-sulfoxide; L-Methionine Sulfoxide; magnesium; Misonidazole; Misonidazole Glucuronide; Mn2+; D-Mannitol; 3-(n-Morpholino)Propanesulfonic Acid; Menaquinone 7; Menaquinone 8; Morphine; Morphine 3-Glucuronide; Morphine 6-Glucuronide; methanesulfonate; Metronidazole; Metronidazole Beta-D-Glucuronide; Sodium; Nicotinate; Nicotinamide; Ammonium; NMN; Nitrite; Nitrate; Nisoldipine (M5); Nisoldipine (M5) Glucuronide; Norverapamil; Norverapamil Glucuronide; O2; octadecanoate (n-C18:0); O-Desmethylepigalantamine; O-Desmethylepigalantamine Glucuronide; O-Desmethylgalantamine; O-Desmethylgalantamine Glucuronide; Etravarine Monohydroxylated (M1, M2, M3); Etravarine Monohydroxylated Glucuronide (M7); P-Hydroxyphenobarbital; Phenobarbital O-Glucuronide; Ornithine; oxalate(2-); phenylacetate; Lead; p-Cresol; L-phenylalanine; Protoheme; p-hydroxyphenylpropionic acid; 3-(3-Hydroxyphenyl)Propionate Glucuronide; Phenacetin Glucuronide; hydrogenphosphate; Pimelate; (R)-Pantothenate; Propionate; Diphosphate; Phenylpropanoate; L-proline; Probenecid; Probenecid Acyl Beta-D-Glucuronide; Prontosil; Prontosil Glucuronide; Propranolol; Propranolol Glucuronide; Paroxetine Mi; Paroxetine Mii; Paroxetine Mii Glucuronide; Paroxetine Mi Glucuronide; Putrescine; pitavastatin; pitavastatin-glucuronide; pravastatin; pravastatin glucuronide; Pyridoxamine; Pyridoxal; Pyridoxine; R406; Lactam N-Glucuronide Of R406; R529; Glucuronide R529; R788 (Fostamatinib); Regorafenib; regorafenib-N-ß-glucuronide; Repaglinide; Repaglinide Acyl-Beta-D-Glucuronide; D-ribose; Riboflavin; SKF 104557 (N-Despropyl Ropinirole); SKF 104557 Carbamyl Glucuronide.

Boundary reactions, extracellular space, both ways: SKF 96990; SKF 96990 Glucuronide; Hydroxy Ropinirole; SKF 89124 Glucuronide; rosuvastatin; rosuvastatin-glucuronide; Salicin; Sb-611855 (Intermediate Of M3); Sb_Y (Intermediate Of M4); D-glucitol; SCH 488128; SCH 57871; SCH 57871 Glucuronide; selenate; selenite; D-serine; L-serine; Nw 1689 (N-Dealkylated Safinamide); Nw 1689 Acyl Glucuronide; Sulfathiazole; Sulfathiazole Glucuronide; Siroheme; simvastatin-acyl-glucuronide; 2-Sulfamoylacetylphenol; 2-Sulfamoylacetylphenol Glucuronide; simvastatin dihydroxy acid form; SN-38; SN38 glucuronide; sulfate; Spermidine; Sulfinpyrazone; Sulfinpyrazone Glucuronide; Sulfinpyrazone Sulfone; Sulfinpyrazone Sulfone Glucuronide; Sitagliptin; Sitagliptin M3 (Ether Glucuronide Conjugate Of A Hydroxylated Derivative); Sitagliptin M4 (N-Carbomyl Glucuronide Conjugate); Stachyose; Succinate; Sucrose; sulfoacetate; D-Tagaturonate; N-(2-Methyl-3-Chlorophenyl)-Anthranilic Acid; Taurine; taurocholate; taurochenodeoxycholate; Taurodeoxycholic acid; Troglitazone; Troglitazone Glucuronide; 5,6,7,8-Tetrahydrofolate; Thiamin; L-threonine; thiomethyl-sulphoxide-conjugate-acetaminophen; Thymidine; Tolfenamic Acid; Tolfenamic Acid 1A; Tolfenamic Acid 1B; Tolfenamic Acid 1X; Tolfenamic Acid 2; Tolfenamic Acid 2A; Tolfenamic Acid 3; Tolfenamic Acid 4; N-(2-Hydroxymethyl-3-Chlorophenyl)-Anthranilic Acid; N-(2-Hydroxymethyl-3-Chloro-4-Hydroxyphenyl)-Anthranilic Acid; N-(2-Formyl-3-Chlorophenyl) Anthranilic Acid; N-(2-Methyl-3- Chloro-4-Hydroxyphenyl)-Anthranilic Acid; Tolfenamic Acid M4A; N-(2-Methyl-3-Chloro-5-Hydroxyphenyl)-Anthranilic Acid; Tolfenamic Acid M5A; Tolfenamic Acid M5B; N-(2-Carboxy-3-Chlorophenyl)-Anthranilic Acid; N-(2-Methyl-3-Chloro-4-Metoxyphenyl)-Anthranilic Acid; Telmisartan; Telmisartan Glucuronide; trimethylamine; thiomethyl-conjugate-acetaminophen; Trimethylamine N-oxide; Tolcapone; Tolcapone N-Acetyl Amino Metabolite; Tolcapone N-Acetyl Amino Glucuronide; Tolcapone Amine Derivative; Tolcapone Amine Glucuronide; Tolcapone 3-Beta-D-Glucuronide; Tempol 1-O-Glucuronide And 4-O-Glucoside; Tempol 4-O-Glucoside; Tempol 4-O-Glucuronide; Tempol Hydroxylamine; Trehalose; L-tryptophan; thiomethyl-sulphoxide-acetaminophen-glucuronide; thiosulfate(2-); tetradecanoate (n-C14:0); L-tyrosine; uracil; Uridine; L-valine; Xanthine; xanthosine; aldehydo-D-xylose; Zinc.

Subsystem: Exchange/demand reaction